Arginine and proline metabolism in Leuconostoc gelidum JB7
Subsystem of AGORA2 Leuconostoc gelidum JB7, a genome-scale metabolic model of Leuconostoc gelidum JB7, version 2.01. It holds 20 reactions and 13 genes.
Reactions are grouped by the subsystem they have in other AGORA2 strains.

1. N-acetylornithine carbamoyltransferase, EC 2.1.3.9
   N(2)-acetyl-L-ornithine + Carbamoyl phosphate => N-Acetyl-L-citrulline + hydrogenphosphate  (cytoplasm)
   Genes: 1229756.3.peg.714

2. acetylornithine transaminase, EC 2.6.1.11
   N(2)-acetyl-L-ornithine + 2-Oxoglutarate <=> 2-acetamido-5-oxopentanoate + L-glutamate  (cytoplasm)
   Genes: 1229756.3.1775_7.peg

3. glutamate 5-kinase, EC 2.7.2.11
   ATP + L-glutamate => ADP + L-Glutamate 5-phosphate  (cytoplasm)
   Genes: 1229756.3.1525.peg

4. Glutamate-5-semialdehyde dehydrogenase, reversible, EC 1.2.1.41
   L-Glutamate 5-phosphate + proton + Nicotinamide adenine dinucleotide phosphate - reduced <=> L-Glutamate 5-semialdehyde + Nicotinamide adenine dinucleotide phosphate + hydrogenphosphate  (cytoplasm)
   Genes: 1229756.3.1524.peg

5. ornithine transacetylase, EC 2.3.1.35
   N(2)-acetyl-L-ornithine + L-glutamate <=> N-acetyl-L-glutamate(2-) + Ornithine  (cytoplasm)
   Genes: 1229756.3.716_17.peg

6. acetylglutamate kinase, EC 2.7.2.8
   N-acetyl-L-glutamate(2-) + ATP => N-acetyl-L-gamma-glutamyl phosphate(3-) + ADP  (cytoplasm)
   Genes: 1229756.3.1776_19_1.peg

7. putative succinylornthine synthesis (hypothetical reaction)
   Ornithine + Succinate => Water + N2-Succinyl-L-ornithine  (cytoplasm)

8. amidase, EC 3.5.1.4
   4-Guanidinobutanamide + Water => 4-Guanidinobutanoate + Ammonium  (cytoplasm)
   Genes: g.25724.CDS.1167

9. amidase, EC 3.5.1.4
   Water + 2-Phenylacetamide => Ammonium + phenylacetate  (cytoplasm)
   Genes: g.25724.CDS.1167

10. amidase, EC 3.5.1.4
   Acetamide + Water => Acetate + Ammonium  (cytoplasm)
   Genes: g.25724.CDS.1167

11. amidase, EC 3.5.1.4
   Acrylamide + Water => acrylate + Ammonium  (cytoplasm)
   Genes: g.25724.CDS.1167

12. L-Erythro-4-Hydroxyglutamate:2-Oxoglutarate Aminotransferase, EC 2.6.1.1
   2-Oxoglutarate + erythro-4-hydroxy-L-glutamate(1-) => 4-hydroxy-2-oxoglutarate(2-) + L-glutamate  (cytoplasm)
   Genes: g.25724.CDS.1156

13. gamma-glutamyl-gamma aminobutyric acid dehydrogenase, EC 1.2.1.-
   gamma-glutamyl-gamma-butyraldehyde + Water + Nicotinamide adenine dinucleotide phosphate <=> gamma-glutamyl-gamma aminobutyric acid + 2 proton + Nicotinamide adenine dinucleotide phosphate - reduced  (cytoplasm)
   Genes: g.25724.CDS.161

14. Gamma-glutamyl-gamma aminobutyric acid dehydrogenase, NAD, EC 1.2.1.-
   gamma-glutamyl-gamma-butyraldehyde + Water + Nicotinamide adenine dinucleotide <=> gamma-glutamyl-gamma aminobutyric acid + 2 proton + Nicotinamide adenine dinucleotide - reduced  (cytoplasm)
   Genes: g.25724.CDS.161

15. methylthioadenosine nucleosidase, EC 3.2.2.16
   5-Methylthioadenosine + Water => 5-Methylthio-D-ribose + Adenine  (cytoplasm)
   Genes: g.25724.CDS.529 and g.25724.CDS.529

16. L-ProlineNADP+ 5-oxidoreductase, EC 1.5.1.2
   Nicotinamide adenine dinucleotide phosphate + L-proline <=> 1-Pyrroline-5-carboxylate + 2 proton + Nicotinamide adenine dinucleotide phosphate - reduced  (cytoplasm)
   Genes: 1229756.3.peg.366

17. L-ProlineNAD+ 5-Oxidoreductase, EC 1.5.1.2, 1.5.99.8
   Nicotinamide adenine dinucleotide + L-proline => 1-Pyrroline-5-carboxylate + 2 proton + Nicotinamide adenine dinucleotide - reduced  (cytoplasm)
   Genes: g.25724.CDS.415

18. Spermidine acetyltransferase, EC 2.3.1.57
   Acetyl-CoA + Spermidine => N(1)-acetylspermidinium(2+) + Coenzyme A + proton  (cytoplasm)
   Genes: g.25724.CDS.132

19. Spermidine acetyltransferase (N8), EC 2.3.1.57, 2.6.1.29
   Acetyl-CoA + Spermidine => Coenzyme A + proton + N(8)-acetylspermidinium(2+)  (cytoplasm)
   Genes: g.25724.CDS.132

20. N-succinyl-L-citrulline desuccinylase (spontaneous)
   Water + N-succinyl-L-citrulline => L-citrulline + proton + Succinate  (cytoplasm)